A KEGG organism pathway
Organism: Gilliamella apicola (Prokaryotes > Bacteria > other Gammaproteobacteria > Gilliamella)
Projected from a reference pathway through KEGG orthologs, so not all of it need apply to this organism.

Reaction sequence 1
1. ADP => dADP. dADP + Thioredoxin disulfide + H2O <=> Thioredoxin + ADP (R02017, EC 1.17.4.1). Catalysed by ribonucleoside-diphosphate reductase alpha chain: GAPWK_2267; ribonucleoside-diphosphate reductase beta chain: GAPWK_2268.
2. dADP <=> dATP. ATP + dADP <=> ADP + dATP (R01137, EC 2.7.4.6). Catalysed by nucleoside-diphosphate kinase: GAPWK_0857.
3. New starting compound: GDP => dGDP. dGDP + Thioredoxin disulfide + H2O <=> GDP + Thioredoxin (R02019, EC 1.17.4.1). Catalysed by ribonucleoside-diphosphate reductase alpha chain: GAPWK_2267; ribonucleoside-diphosphate reductase beta chain: GAPWK_2268.
4. dGDP <=> dGTP. ATP + dGDP <=> ADP + dGTP (R01857, EC 2.7.4.6). Catalysed by nucleoside-diphosphate kinase: GAPWK_0857.
5. New starting compound: CDP => dCDP. dCDP + Thioredoxin disulfide + H2O <=> Thioredoxin + CDP (R02024, EC 1.17.4.1). Catalysed by ribonucleoside-diphosphate reductase alpha chain: GAPWK_2267; ribonucleoside-diphosphate reductase beta chain: GAPWK_2268.
6. dCDP <=> dCTP. ATP + dCDP <=> ADP + dCTP (R02326, EC 2.7.4.6). Catalysed by nucleoside-diphosphate kinase: GAPWK_0857.
7. New starting compound: UDP <=> dUDP. dUDP + Thioredoxin disulfide + H2O <=> Thioredoxin + UDP (R02018, EC 1.17.4.1). Catalysed by ribonucleoside-diphosphate reductase alpha chain: GAPWK_2267; ribonucleoside-diphosphate reductase beta chain: GAPWK_2268.
8. dUDP <=> dUTP. ATP + dUDP <=> ADP + dUTP (R02331, EC 2.7.4.6). Catalysed by nucleoside-diphosphate kinase: GAPWK_0857.

Reaction sequence 2
1. UDP <=> dUDP. Reaction R02018 (GAPWK_2267, GAPWK_2268), as in step 7 of reaction sequence 1.
2. dUDP <=> dUTP. Reaction R02331 (GAPWK_0857), as in step 8 of reaction sequence 1.
3. dUTP => dUMP. dUTP + H2O <=> dUMP + Diphosphate (R02100, EC 3.6.1.23). Catalysed by dUTP diphosphatase: GAPWK_2780.
4. dUMP => dTMP. dUMP + 5,10-Methylenetetrahydrofolate <=> Dihydrofolate + dTMP (R02101, EC 2.1.1.45). Catalysed by thymidylate synthase: GAPWK_0280.
5. dTMP => dTDP. ATP + dTMP <=> ADP + dTDP (R02094, EC 2.7.4.9). Catalysed by dTMP kinase: GAPWK_2355.
6. dTDP <=> dTTP. ATP + dTDP <=> ADP + dTTP (R02093, EC 2.7.4.6). Catalysed by nucleoside-diphosphate kinase: GAPWK_0857.

Reaction sequence 3
1. IMP => Xanthosine 5'-phosphate. IMP + NAD+ + H2O <=> Xanthosine 5'-phosphate + NADH + H+ (R01130, EC 1.1.1.205). Catalysed by IMP dehydrogenase: GAPWK_1834.
2. Xanthosine 5'-phosphate => GMP. ATP + Xanthosine 5'-phosphate + Ammonia <=> AMP + Diphosphate + GMP (R01230, EC 6.3.5.2). Catalysed by GMP synthase (glutamine-hydrolysing): GAPWK_0077, GAPWK_1612. Alternatively: ATP + Xanthosine 5'-phosphate + L-Glutamine + H2O <=> AMP + Diphosphate + GMP + L-Glutamate (R01231, EC 6.3.5.2). Catalysed by GMP synthase (glutamine-hydrolysing): GAPWK_0077, GAPWK_1612.
3. GMP <=> GDP. ATP + GMP <=> ADP + GDP (R00332, EC 2.7.4.8). Catalysed by guanylate kinase: GAPWK_1828.
4. GDP <=> GTP. ATP + GDP <=> ADP + GTP (R00330, EC 2.7.4.6). Catalysed by nucleoside-diphosphate kinase: GAPWK_0857.

Reaction sequence 4
1. UMP <=> UDP. ATP + UMP <=> ADP + UDP (R00158, EC 2.7.4.22). Catalysed by uridylate kinase: GAPWK_2798.
2. UDP <=> UTP. ATP + UDP <=> ADP + UTP (R00156, EC 2.7.4.6). Catalysed by nucleoside-diphosphate kinase: GAPWK_0857.
3. UTP => CTP. ATP + UTP + Ammonia <=> ADP + Orthophosphate + CTP (R00571, EC 6.3.4.2). Catalysed by CTP synthase: GAPWK_1020. Alternatively: ATP + UTP + L-Glutamine + H2O <=> ADP + Orthophosphate + CTP + L-Glutamate (R00573, EC 6.3.4.2). Catalysed by CTP synthase: GAPWK_1020.
4. CTP <=> CDP. ATP + CDP <=> ADP + CTP (R00570, EC 2.7.4.6). Catalysed by nucleoside-diphosphate kinase: GAPWK_0857.

Reaction sequence 5
1. IMP => N6-(1,2-Dicarboxyethyl)-AMP. GTP + IMP + L-Aspartate <=> GDP + Orthophosphate + N6-(1,2-Dicarboxyethyl)-AMP (R01135, EC 6.3.4.4). Catalysed by adenylosuccinate synthase: GAPWK_0024.
2. N6-(1,2-Dicarboxyethyl)-AMP => AMP. N6-(1,2-Dicarboxyethyl)-AMP <=> Fumarate + AMP (R01083, EC 4.3.2.2). Catalysed by adenylosuccinate lyase: GAPWK_1821.
3. AMP <=> ADP. ATP + AMP <=> 2 ADP (R00127, EC 2.7.4.3). Catalysed by adenylate kinase: GAPWK_0214.
4. ADP <=> ATP. ATP + NDP <=> ADP + Nucleoside triphosphate (R00331, EC 2.7.4.6). Catalysed by nucleoside-diphosphate kinase: GAPWK_0857.

Reaction sequence 6 (genes listed for only part of it)
1. AMP => IMP. Reaction R00181. No gene is listed for this step.
2. IMP => Inosine. IMP + H2O <=> Inosine + Orthophosphate (R01126, EC 3.1.3.5). Catalysed by 5'-nucleotidase: GAPWK_1325; 5'/3'-nucleotidase: GAPWK_1871; 5'-nucleotidase / UDP-sugar diphosphatase: UDP-sugar hydrolase (GAPWK_1884).
3. From the substrate of step 1: AMP => Adenosine. AMP + H2O <=> Adenosine + Orthophosphate (R00183, EC 3.1.3.5). Catalysed by 5'-nucleotidase: GAPWK_1325; 5'/3'-nucleotidase: GAPWK_1871; 5'-nucleotidase / UDP-sugar diphosphatase: UDP-sugar hydrolase.
4. Adenosine => Inosine. Adenosine + H2O <=> Inosine + Ammonia (R01560, EC 3.5.4.4). Catalysed by adenosine deaminase: GAPWK_1880; purine-nucleoside/S-methyl-5'-thioadenosine phosphorylase / adenosine deaminase: GAPWK_0898.
5. Inosine <=> Hypoxanthine. Inosine + Orthophosphate <=> Hypoxanthine + alpha-D-Ribose 1-phosphate (R01863, EC 2.4.2.1). Catalysed by purine-nucleoside phosphorylase: GAPWK_0802; purine-nucleoside phosphorylase: GAPWK_1016, GAPWK_1878; purine-nucleoside/S-methyl-5'-thioadenosine phosphorylase / adenosine deaminase: GAPWK_0898; purine/pyrimidine-nucleoside phosphorylase: GAPWK_0170.
6. Hypoxanthine => Xanthine. Reaction R01768 or R01769. No gene is listed for this step.
7. Xanthine => Urate. Reaction R02103 or R02107. No gene is listed for this step.

Reaction sequence 7 (genes listed for only part of it)
1. GMP => Guanosine. GMP + H2O <=> Guanosine + Orthophosphate (R01227, EC 3.1.3.5). Catalysed by 5'-nucleotidase: GAPWK_1325; 5'/3'-nucleotidase: GAPWK_1871; 5'-nucleotidase / UDP-sugar diphosphatase: UDP-sugar hydrolase.
2. Guanosine <=> Guanine. Guanosine + Orthophosphate <=> Guanine + alpha-D-Ribose 1-phosphate (R02147, EC 2.4.2.1). Catalysed by purine-nucleoside phosphorylase: GAPWK_0802; purine-nucleoside phosphorylase: GAPWK_1016, GAPWK_1878; purine-nucleoside/S-methyl-5'-thioadenosine phosphorylase / adenosine deaminase: GAPWK_0898; purine/pyrimidine-nucleoside phosphorylase: GAPWK_0170.
3. Guanine => Xanthine. Reaction R01676. No gene is listed for this step.
4. Xanthine => Urate. Reaction R02103 or R02107. No gene is listed for this step.

Further reactions
AMP => Adenine. AMP + H2O <=> Adenine + D-Ribose 5-phosphate (R00182, EC 3.2.2.4). Catalysed by pyrimidine/purine-5'-nucleotide nucleosidase: GAPWK_2506.
Adenine <=> AMP. AMP + Diphosphate <=> Adenine + 5-Phospho-alpha-D-ribose 1-diphosphate (R00190, EC 2.4.2.7). Catalysed by adenine phosphoribosyltransferase: GAPWK_1530.
Hypoxanthine => IMP. IMP + Diphosphate <=> Hypoxanthine + 5-Phospho-alpha-D-ribose 1-diphosphate (R01132, EC 2.4.2.8). Catalysed by hypoxanthine phosphoribosyltransferase: GAPWK_1051.
dGTP => Deoxyguanosine. dGTP + H2O <=> Deoxyguanosine + Triphosphate (R01856, EC 3.1.5.1). Catalysed by dGTPase: GAPWK_0793.
dGMP => Deoxyguanosine. dGMP + H2O <=> Deoxyguanosine + Orthophosphate (R01968, EC 3.1.3.5, 3.1.3.89). Catalysed by 5'-nucleotidase: GAPWK_1325; 5'/3'-nucleotidase: GAPWK_1871; 5'-deoxynucleotidase: GAPWK_0503; 5'-nucleotidase / UDP-sugar diphosphatase: UDP-sugar hydrolase.
Deoxyguanosine <=> Guanine. Deoxyguanosine + Orthophosphate <=> Guanine + 2-Deoxy-D-ribose 1-phosphate (R01969, EC 2.4.2.1). Catalysed by purine-nucleoside phosphorylase: GAPWK_0802; purine-nucleoside phosphorylase: GAPWK_1016, GAPWK_1878.
Guanine => GMP. GMP + Diphosphate <=> Guanine + 5-Phospho-alpha-D-ribose 1-diphosphate (R01229, EC 2.4.2.22, 2.4.2.8). Catalysed by hypoxanthine phosphoribosyltransferase: GAPWK_1051; xanthine phosphoribosyltransferase: GAPWK_1366.
dGMP <=> dGDP. ATP + dGMP <=> ADP + dGDP (R02090, EC 2.7.4.8). Catalysed by guanylate kinase: GAPWK_1828.
CMP => Cytosine. CMP + H2O <=> Cytosine + D-Ribose 5-phosphate (R00510, EC 3.2.2.10). Catalysed by pyrimidine/purine-5'-nucleotide nucleosidase: GAPWK_2506.
Uracil => UMP. UMP + Diphosphate <=> Uracil + 5-Phospho-alpha-D-ribose 1-diphosphate (R00966, EC 2.4.2.9). Catalysed by uracil phosphoribosyltransferase: GAPWK_0071.
UMP => Uridine. UMP + H2O <=> Uridine + Orthophosphate (R00963, EC 3.1.3.5). Catalysed by 5'-nucleotidase: GAPWK_1325; 5'/3'-nucleotidase: GAPWK_1871; 5'-nucleotidase / UDP-sugar diphosphatase: UDP-sugar hydrolase.
UMP => Uracil. UMP + H2O <=> Uracil + D-Ribose 5-phosphate (R12955, EC 3.2.2.10). Catalysed by pyrimidine/purine-5'-nucleotide nucleosidase: GAPWK_2506.
Uridine => Uracil. Uridine + H2O <=> Uracil + D-Ribose (R01080, EC 3.2.2.3). Catalysed by inosine/uridine nucleosidase: GAPWK_2308.
Uridine <=> Uracil. Uridine + Orthophosphate <=> Uracil + alpha-D-Ribose 1-phosphate (R01876, EC 2.4.2.2). Catalysed by pyrimidine-nucleoside phosphorylase: GAPWK_1883; purine/pyrimidine-nucleoside phosphorylase: GAPWK_0170.
CMP => Cytidine. CMP + H2O <=> Cytidine + Orthophosphate (R00511, EC 3.1.3.5). Catalysed by 5'-nucleotidase: GAPWK_1325; 5'/3'-nucleotidase: GAPWK_1871; 5'-nucleotidase / UDP-sugar diphosphatase: UDP-sugar hydrolase.
CMP <=> CDP. ATP + CMP <=> ADP + CDP (R00512, EC 2.7.4.25). Catalysed by CMP/dCMP kinase: GAPWK_0920.
Cytidine => Uridine. Cytidine + H2O <=> Uridine + Ammonia (R01878, EC 3.5.4.5). Catalysed by cytidine deaminase: GAPWK_1882.
Cytidine <=> Cytosine. Cytidine + Orthophosphate <=> Cytosine + alpha-D-Ribose 1-phosphate (R02296, EC 2.4.2.2). Catalysed by pyrimidine-nucleoside phosphorylase: GAPWK_1883; purine/pyrimidine-nucleoside phosphorylase: GAPWK_0170.
dUMP => dUDP. ATP + dUMP <=> ADP + dUDP (R02098, EC 2.7.4.9). Catalysed by dTMP kinase: GAPWK_2355.
dUMP => Deoxyuridine. dUMP + H2O <=> Deoxyuridine + Orthophosphate (R02102, EC 3.1.3.5, 3.1.3.89). Catalysed by 5'-nucleotidase: GAPWK_1325; 5'/3'-nucleotidase: GAPWK_1871; 5'-deoxynucleotidase: GAPWK_0503; 5'-nucleotidase / UDP-sugar diphosphatase: UDP-sugar hydrolase.
Deoxyuridine => dUMP. ATP + Deoxyuridine <=> ADP + dUMP (R02099, EC 2.7.1.21). Catalysed by thymidine kinase: GAPWK_1793.
dCMP => Deoxycytidine. dCMP + H2O <=> Deoxycytidine + Orthophosphate (R01664, EC 3.1.3.5, 3.1.3.89). Catalysed by 5'-nucleotidase: GAPWK_1325; 5'/3'-nucleotidase: GAPWK_1871; 5'-deoxynucleotidase: GAPWK_0503; 5'-nucleotidase / UDP-sugar diphosphatase: UDP-sugar hydrolase.
dCMP <=> dCDP. ATP + dCMP <=> ADP + dCDP (R01665, EC 2.7.4.25). Catalysed by CMP/dCMP kinase: GAPWK_0920.
Deoxycytidine => Deoxyuridine. Deoxycytidine + H2O <=> Deoxyuridine + Ammonia (R02485, EC 3.5.4.5). Catalysed by cytidine deaminase: GAPWK_1882.
dCTP => dUTP. dCTP + H2O <=> dUTP + Ammonia (R02325, EC 3.5.4.13). Catalysed by dCTP deaminase: GAPWK_2080.
dTMP => Thymidine. dTMP + H2O <=> Thymidine + Orthophosphate (R01569, EC 3.1.3.5, 3.1.3.89). Catalysed by 5'-nucleotidase: GAPWK_1325; 5'/3'-nucleotidase: GAPWK_1871; 5'-deoxynucleotidase: GAPWK_0503; 5'-nucleotidase / UDP-sugar diphosphatase: UDP-sugar hydrolase.
Thymidine => dTMP. ATP + Thymidine <=> ADP + dTMP (R01567, EC 2.7.1.21). Catalysed by thymidine kinase: GAPWK_1793.
dTMP => Thymine. dTMP + H2O <=> Thymine + 2-Deoxy-D-ribose 1-phosphate (R12956, EC 3.2.2.10). Catalysed by pyrimidine/purine-5'-nucleotide nucleosidase: GAPWK_2506.
Thymidine <=> Thymine. Thymidine + Orthophosphate <=> Thymine + 2-Deoxy-D-ribose 1-phosphate (R01570, EC 2.4.2.2). Catalysed by pyrimidine-nucleoside phosphorylase: GAPWK_1883; purine/pyrimidine-nucleoside phosphorylase: GAPWK_0170.
dTTP => dTMP. dTTP + H2O <=> dTMP + Diphosphate (R11323, EC 3.6.1.9). Catalysed by nucleoside triphosphate diphosphatase: GAPWK_0398.
Inosine => Hypoxanthine. Inosine + H2O <=> Hypoxanthine + D-Ribose (R01770, EC 3.2.2.2). Catalysed by inosine/uridine nucleosidase: GAPWK_2308.
Adenosine <=> Adenine. Adenosine + Orthophosphate <=> Adenine + alpha-D-Ribose 1-phosphate (R01561, EC 2.4.2.1). Catalysed by purine-nucleoside phosphorylase: GAPWK_0802; purine-nucleoside phosphorylase: GAPWK_1016, GAPWK_1878; purine-nucleoside/S-methyl-5'-thioadenosine phosphorylase / adenosine deaminase: GAPWK_0898; purine/pyrimidine-nucleoside phosphorylase: GAPWK_0170.
Xanthine => Xanthosine 5'-phosphate. Xanthosine 5'-phosphate + Diphosphate <=> Xanthine + 5-Phospho-alpha-D-ribose 1-diphosphate (R02142, EC 2.4.2.22, 2.4.2.8). Catalysed by hypoxanthine phosphoribosyltransferase: GAPWK_1051; xanthine phosphoribosyltransferase: GAPWK_1366.
Xanthosine 5'-phosphate => Xanthosine. Xanthosine 5'-phosphate + H2O <=> Xanthosine + Orthophosphate (R02719, EC 3.1.3.5). Catalysed by 5'-nucleotidase: GAPWK_1325; 5'/3'-nucleotidase: GAPWK_1871; 5'-nucleotidase / UDP-sugar diphosphatase: UDP-sugar hydrolase.
Xanthosine <=> Xanthine. Xanthosine + Orthophosphate <=> Xanthine + alpha-D-Ribose 1-phosphate (R02297, EC 2.4.2.1). Catalysed by purine-nucleoside phosphorylase: GAPWK_0802; purine-nucleoside phosphorylase: GAPWK_1016, GAPWK_1878; purine/pyrimidine-nucleoside phosphorylase: GAPWK_0170.
ATP => AMP. ATP + H2O <=> AMP + Diphosphate (R00087, EC 3.6.1.9). Catalysed by nucleoside triphosphate diphosphatase: GAPWK_0398.
ATP => dATP. ATP + Formate <=> dATP + CO2 + H2O (R11634, EC 1.1.98.6). Catalysed by ribonucleoside-triphosphate reductase (formate): GAPWK_0265.
GTP => GMP. GTP + H2O <=> GMP + Diphosphate (R00426, EC 3.6.1.9). Catalysed by nucleoside triphosphate diphosphatase: GAPWK_0398.
GTP => dGTP. GTP + Formate <=> dGTP + CO2 + H2O (R11633, EC 1.1.98.6). Catalysed by ribonucleoside-triphosphate reductase (formate): GAPWK_0265.
UTP => UMP. UTP + H2O <=> UMP + Diphosphate (R00662, EC 3.6.1.9). Catalysed by nucleoside triphosphate diphosphatase: GAPWK_0398.
UTP => dUTP. UTP + Formate <=> dUTP + CO2 + H2O (R11635, EC 1.1.98.6). Catalysed by ribonucleoside-triphosphate reductase (formate): GAPWK_0265.
CTP => CMP. CTP + H2O <=> CMP + Diphosphate (R00515, EC 3.6.1.9). Catalysed by nucleoside triphosphate diphosphatase: GAPWK_0398.
CTP => dCTP. CTP + Formate <=> dCTP + CO2 + H2O (R11636, EC 1.1.98.6). Catalysed by ribonucleoside-triphosphate reductase (formate): GAPWK_0265.
XTP => Xanthosine 5'-phosphate. XTP + H2O <=> Xanthosine 5'-phosphate + Diphosphate (R02720, EC 3.6.1.66). Catalysed by XTP/dITP diphosphohydrolase: GAPWK_0331.
dIDP <=> dITP. ATP + dIDP <=> ADP + dITP (R03530, EC 2.7.4.6). Catalysed by nucleoside-diphosphate kinase: GAPWK_0857.
dITP => 2'-Deoxyinosine 5'-phosphate. dITP + H2O <=> 2'-Deoxyinosine 5'-phosphate + Diphosphate (R03531, EC 3.6.1.66). Catalysed by XTP/dITP diphosphohydrolase: GAPWK_0331.
2'-Deoxyinosine 5'-phosphate => Deoxyinosine. 2'-Deoxyinosine 5'-phosphate + H2O <=> Deoxyinosine + Orthophosphate (R12958, EC 3.1.3.5, 3.1.3.89). Catalysed by 5'-nucleotidase: GAPWK_1325; 5'/3'-nucleotidase: GAPWK_1871; 5'-deoxynucleotidase: GAPWK_0503; 5'-nucleotidase / UDP-sugar diphosphatase: UDP-sugar hydrolase.
Deoxyinosine <=> Hypoxanthine. Deoxyinosine + Orthophosphate <=> Hypoxanthine + 2-Deoxy-D-ribose 1-phosphate (R02748, EC 2.4.2.1). Catalysed by purine-nucleoside phosphorylase: GAPWK_0802; purine-nucleoside phosphorylase: GAPWK_1016, GAPWK_1878.
IDP <=> ITP. ATP + IDP <=> ADP + ITP (R00722, EC 2.7.4.6). Catalysed by nucleoside-diphosphate kinase: GAPWK_0857.
dAMP <=> dADP. ATP + dAMP <=> ADP + dADP (R01547, EC 2.7.4.3). Catalysed by adenylate kinase: GAPWK_0214.
dAMP => Deoxyadenosine. dAMP + H2O <=> Deoxyadenosine + Orthophosphate (R02088, EC 3.1.3.5, 3.1.3.89). Catalysed by 5'-nucleotidase: GAPWK_1325; 5'/3'-nucleotidase: GAPWK_1871; 5'-deoxynucleotidase: GAPWK_0503; 5'-nucleotidase / UDP-sugar diphosphatase: UDP-sugar hydrolase.
Deoxyadenosine => Deoxyinosine. Deoxyadenosine + H2O <=> Deoxyinosine + Ammonia (R02556, EC 3.5.4.4). Catalysed by adenosine deaminase: GAPWK_1880.
Deoxyadenosine <=> Adenine. Deoxyadenosine + Orthophosphate <=> Adenine + 2-Deoxy-D-ribose 1-phosphate (R02557, EC 2.4.2.1). Catalysed by purine-nucleoside phosphorylase: GAPWK_0802; purine-nucleoside phosphorylase: GAPWK_1016, GAPWK_1878.

Name of this pathway: Nucleotide metabolism - Gilliamella apicola
KEGG pathway gap01232
Class: Pathway map

Modules complete in this genome
Adenine ribonucleotide biosynthesis, IMP => ADP,ATP (M00049)
Guanine ribonucleotide biosynthesis, IMP => GDP,GTP (M00050)
Pyrimidine ribonucleotide biosynthesis, UMP => UDP/UTP,CDP/CTP (M00052)
Deoxyribonucleotide biosynthesis, ADP/GDP/CDP/UDP => dATP/dGTP/dCTP/dUTP (M00053)
Pyrimidine deoxyribonucleotide biosynthesis, UDP => dTTP (M00938)
